Volvox_carteri_SEED_model (dengxiao01/model_contorl): ubiquinol-9 biosynthesis (eukaryotic)
Organism: Volvox carteri
3 reactions and 2 genes.
The model file names no subsystems; reactions are grouped by the subsystem or pathway that their identifiers have in BiGG, VMH, KEGG or MetaCyc, so a group may be only a fragment of its pathway.

reaction | equation | compartment | EC | gene rule | PMID
rxn25475_m0: RXN-9278 | NADPH + O2 + H+ + Nonaprenyl-4-hydroxybenzoate -> H2O + NADP + 3,4-dihydroxy-5-all-trans-nonaprenylbenzoate | mitochondria_0 | 1.14.13.- | Vocar20009542m | -
rxn22116_m0: 3-nonaprenyl-4,5-dihydroxybenzoate methyltransferase | S-Adenosyl-L-methionine + 3,4-dihydroxy-5-all-trans-nonaprenylbenzoate <-> S-Adenosyl-homocysteine + H+ + 3-(3,7,11,15,19,23-nonamethyltetracosa-2,6,10,14,18,22-hexaenyl) -4-hydroxy-5-methoxy-benzoic acid | mitochondria_0 | 2.1.1.114 | Vocar20013171m | -
rxn25480_m0: RXN-9284 | H+ + 3-(3,7,11,15,19,23-nonamethyltetracosa-2,6,10,14,18,22-hexaenyl) -4-hydroxy-5-methoxy-benzoic acid -> CO2 + 2-methoxy-6-(all-trans-nonaprenyl)phenol | mitochondria_0 | 4.1.1.- | unknown gene | -

Genes: Vocar20013171m, Vocar20009542m